A KEGG organism pathway
Organism: Erythrobacter sp. KY5 (Prokaryotes > Bacteria > Alphaproteobacteria > Erythrobacter)
Derived from the reference map by orthology, which does not show that the pathway is active here.
Only part of this genome's gene assignments is listed here.

## Reaction sequence 1 (genes listed for only part of it)
1) Pyruvate => (R)-2-Methylmalate. Reaction R07399.
2) (R)-2-Methylmalate <=> 2-Methylmaleate. (R)-2-Methylmalate <=> 2-Methylmaleate + H2O (R03896, EC 4.2.1.35). Catalysed by 3-isopropylmalate/(R)-2-methylmalate dehydratase large subunit: leuC (CD351_13660); 3-isopropylmalate/(R)-2-methylmalate dehydratase small subunit: leuD (CD351_13675).
3) 2-Methylmaleate <=> D-erythro-3-Methylmalate. 2-Methylmaleate + H2O <=> D-erythro-3-Methylmalate (R03898, EC 4.2.1.35). Catalysed by 3-isopropylmalate/(R)-2-methylmalate dehydratase large subunit: leuC; 3-isopropylmalate/(R)-2-methylmalate dehydratase small subunit: leuD.
4) D-erythro-3-Methylmalate <=> 2-Oxobutanoate. 2-Oxobutanoate + CO2 + NADH + H+ <=> D-erythro-3-Methylmalate + NAD+ (R00994, EC 1.1.1.85). Catalysed by 3-isopropylmalate dehydrogenase: leuB (CD351_12165).

## Further reactions
- Pyruvate => (S)-2-Acetolactate. (S)-2-Acetolactate + CO2 <=> 2 Pyruvate (R00226, EC 2.2.1.6). Catalysed by acetolactate synthase I/II/III large subunit: CD351_08025, ilvB (CD351_09405), CD351_12520; acetolactate synthase I/III small subunit: CD351_09400.
- Itaconate <=> Itaconyl-CoA. ATP + Itaconate + CoA <=> ADP + Orthophosphate + Itaconyl-CoA (R02404, EC 6.2.1.5). Catalysed by succinyl-CoA synthetase alpha subunit: CD351_11855; succinyl-CoA synthetase beta subunit: CD351_01615.

Name of this pathway: C5-Branched dibasic acid metabolism - Erythrobacter sp. KY5
KEGG pathway erk00660
Class: Metabolism > Carbohydrate metabolism
